universe_grampos (cdanielmachado/carveme): Channel-type facilitator
Organism: an organism or community that the file does not name
3 reactions.
The model file names no subsystems; reactions are grouped by the subsystem or pathway that their identifiers have in BiGG, VMH, KEGG or MetaCyc, so a group may be only a fragment of its pathway.

reaction | equation | compartment | EC | gene rule | PMID
Kt3r: Potassium transport out via proton antiport | H+ [extracellular space] + Potassium [cytosol] -> H+ [cytosol] + Potassium [extracellular space] | several | - | - | -
NARK: Nitrite transport, extracellular | Nitrite [cytosol] <-> Nitrite [extracellular space] | several | - | - | -
r2465_1: Cation Diffusion Facilitator (Cdf) Tcdb:2.A.4.2.3 | Zinc [extracellular space] -> Zinc [cytosol] | several | - | - | -